The Consensus Genome-Scale Metabolic Model of Yeast (hongzhonglu/digital_cell_course): Transport [erm, lp]
Organism: Saccharomyces cerevisiae S288C
78 reactions.

reaction | equation | compartment | EC | gene rule | PMID
laurate transport, ER membrane-lipid particle | laurate [endoplasmic reticulum membrane] <=> laurate [lipid particle] | several | - | - | -
myristate transport, ER membrane-lipid particle | myristate [endoplasmic reticulum membrane] <=> myristate [lipid particle] | several | - | - | -
lignoceric acid transport, ER membrane-lipid particle | lignoceric acid [endoplasmic reticulum membrane] <=> lignoceric acid [lipid particle] | several | - | - | -
cerotic acid transport, ER membrane-lipid particle | cerotic acid [endoplasmic reticulum membrane] <=> cerotic acid [lipid particle] | several | - | - | -
TAG (1-16:0, 2-16:1, 3-16:0) transport, ER membrane-lipid particle | triglyceride (1-16:0, 2-16:1, 3-16:0) [endoplasmic reticulum membrane] <=> triglyceride (1-16:0, 2-16:1, 3-16:0) [lipid particle] | several | - | - | -
TAG (1-16:0, 2-16:1, 3-16:1) transport, ER membrane-lipid particle | triglyceride (1-16:0, 2-16:1, 3-16:1) [endoplasmic reticulum membrane] <=> triglyceride (1-16:0, 2-16:1, 3-16:1) [lipid particle] | several | - | - | -
TAG (1-16:0, 2-16:1, 3-18:0) transport, ER membrane-lipid particle | triglyceride (1-16:0, 2-16:1, 3-18:0) [endoplasmic reticulum membrane] <=> triglyceride (1-16:0, 2-16:1, 3-18:0) [lipid particle] | several | - | - | -
TAG (1-16:0, 2-16:1, 3-18:1) transport, ER membrane-lipid particle | triglyceride (1-16:0, 2-16:1, 3-18:1) [endoplasmic reticulum membrane] <=> triglyceride (1-16:0, 2-16:1, 3-18:1) [lipid particle] | several | - | - | -
TAG (1-16:1, 2-16:1, 3-16:0) transport, ER membrane-lipid particle | triglyceride (1-16:1, 2-16:1, 3-16:0) [endoplasmic reticulum membrane] <=> triglyceride (1-16:1, 2-16:1, 3-16:0) [lipid particle] | several | - | - | -
TAG (1-16:1, 2-16:1, 3-16:1) transport, ER membrane-lipid particle | triglyceride (1-16:1, 2-16:1, 3-16:1) [endoplasmic reticulum membrane] <=> triglyceride (1-16:1, 2-16:1, 3-16:1) [lipid particle] | several | - | - | -
TAG (1-16:1, 2-16:1, 3-18:0) transport, ER membrane-lipid particle | triglyceride (1-16:1, 2-16:1, 3-18:0) [endoplasmic reticulum membrane] <=> triglyceride (1-16:1, 2-16:1, 3-18:0) [lipid particle] | several | - | - | -
TAG (1-16:1, 2-16:1, 3-18:1) transport, ER membrane-lipid particle | triglyceride (1-16:1, 2-16:1, 3-18:1) [endoplasmic reticulum membrane] <=> triglyceride (1-16:1, 2-16:1, 3-18:1) [lipid particle] | several | - | - | -
TAG (1-18:0, 2-16:1, 3-16:0) transport, ER membrane-lipid particle | triglyceride (1-18:0, 2-16:1, 3-16:0) [endoplasmic reticulum membrane] <=> triglyceride (1-18:0, 2-16:1, 3-16:0) [lipid particle] | several | - | - | -
TAG (1-18:0, 2-16:1, 3-16:1) transport, ER membrane-lipid particle | triglyceride (1-18:0, 2-16:1, 3-16:1) [endoplasmic reticulum membrane] <=> triglyceride (1-18:0, 2-16:1, 3-16:1) [lipid particle] | several | - | - | -
TAG (1-18:0, 2-16:1, 3-18:0) transport, ER membrane-lipid particle | triglyceride (1-18:0, 2-16:1, 3-18:0) [endoplasmic reticulum membrane] <=> triglyceride (1-18:0, 2-16:1, 3-18:0) [lipid particle] | several | - | - | -
TAG (1-18:0, 2-16:1, 3-18:1) transport, ER membrane-lipid particle | triglyceride (1-18:0, 2-16:1, 3-18:1) [endoplasmic reticulum membrane] <=> triglyceride (1-18:0, 2-16:1, 3-18:1) [lipid particle] | several | - | - | -
TAG (1-18:1, 2-16:1, 3-16:0) transport, ER membrane-lipid particle | triglyceride (1-18:1, 2-16:1, 3-16:0) [endoplasmic reticulum membrane] <=> triglyceride (1-18:1, 2-16:1, 3-16:0) [lipid particle] | several | - | - | -
TAG (1-18:1, 2-16:1, 3-16:1) transport, ER membrane-lipid particle | triglyceride (1-18:1, 2-16:1, 3-16:1) [endoplasmic reticulum membrane] <=> triglyceride (1-18:1, 2-16:1, 3-16:1) [lipid particle] | several | - | - | -
TAG (1-18:1, 2-16:1, 3-18:0) transport, ER membrane-lipid particle | triglyceride (1-18:1, 2-16:1, 3-18:0) [endoplasmic reticulum membrane] <=> triglyceride (1-18:1, 2-16:1, 3-18:0) [lipid particle] | several | - | - | -
TAG (1-18:1, 2-16:1, 3-18:1) transport, ER membrane-lipid particle | triglyceride (1-18:1, 2-16:1, 3-18:1) [endoplasmic reticulum membrane] <=> triglyceride (1-18:1, 2-16:1, 3-18:1) [lipid particle] | several | - | - | -
TAG (1-16:0, 2-18:1, 3-16:0) transport, ER membrane-lipid particle | triglyceride (1-16:0, 2-18:1, 3-16:0) [endoplasmic reticulum membrane] <=> triglyceride (1-16:0, 2-18:1, 3-16:0) [lipid particle] | several | - | - | -
TAG (1-16:0, 2-18:1, 3-16:1) transport, ER membrane-lipid particle | triglyceride (1-16:0, 2-18:1, 3-16:1) [endoplasmic reticulum membrane] <=> triglyceride (1-16:0, 2-18:1, 3-16:1) [lipid particle] | several | - | - | -
TAG (1-16:0, 2-18:1, 3-18:0) transport, ER membrane-lipid particle | triglyceride (1-16:0, 2-18:1, 3-18:0) [endoplasmic reticulum membrane] <=> triglyceride (1-16:0, 2-18:1, 3-18:0) [lipid particle] | several | - | - | -
TAG (1-16:0, 2-18:1, 3-18:1) transport, ER membrane-lipid particle | triglyceride (1-16:0, 2-18:1, 3-18:1) [endoplasmic reticulum membrane] <=> triglyceride (1-16:0, 2-18:1, 3-18:1) [lipid particle] | several | - | - | -
TAG (1-16:1, 2-18:1, 3-16:0) transport, ER membrane-lipid particle | triglyceride (1-16:1, 2-18:1, 3-16:0) [endoplasmic reticulum membrane] <=> triglyceride (1-16:1, 2-18:1, 3-16:0) [lipid particle] | several | - | - | -
TAG (1-16:1, 2-18:1, 3-16:1) transport, ER membrane-lipid particle | triglyceride (1-16:1, 2-18:1, 3-16:1) [endoplasmic reticulum membrane] <=> triglyceride (1-16:1, 2-18:1, 3-16:1) [lipid particle] | several | - | - | -
TAG (1-16:1, 2-18:1, 3-18:0) transport, ER membrane-lipid particle | triglyceride (1-16:1, 2-18:1, 3-18:0) [endoplasmic reticulum membrane] <=> triglyceride (1-16:1, 2-18:1, 3-18:0) [lipid particle] | several | - | - | -
TAG (1-16:1, 2-18:1, 3-18:1) transport, ER membrane-lipid particle | triglyceride (1-16:1, 2-18:1, 3-18:1) [endoplasmic reticulum membrane] <=> triglyceride (1-16:1, 2-18:1, 3-18:1) [lipid particle] | several | - | - | -
TAG (1-18:0, 2-18:1, 3-16:0) transport, ER membrane-lipid particle | triglyceride (1-18:0, 2-18:1, 3-16:0) [endoplasmic reticulum membrane] <=> triglyceride (1-18:0, 2-18:1, 3-16:0) [lipid particle] | several | - | - | -
TAG (1-18:0, 2-18:1, 3-16:1) transport, ER membrane-lipid particle | triglyceride (1-18:0, 2-18:1, 3-16:1) [endoplasmic reticulum membrane] <=> triglyceride (1-18:0, 2-18:1, 3-16:1) [lipid particle] | several | - | - | -
TAG (1-18:0, 2-18:1, 3-18:0) transport, ER membrane-lipid particle | triglyceride (1-18:0, 2-18:1, 3-18:0) [endoplasmic reticulum membrane] <=> triglyceride (1-18:0, 2-18:1, 3-18:0) [lipid particle] | several | - | - | -
TAG (1-18:0, 2-18:1, 3-18:1) transport, ER membrane-lipid particle | triglyceride (1-18:0, 2-18:1, 3-18:1) [endoplasmic reticulum membrane] <=> triglyceride (1-18:0, 2-18:1, 3-18:1) [lipid particle] | several | - | - | -
TAG (1-18:1, 2-18:1, 3-16:0) transport, ER membrane-lipid particle | triglyceride (1-18:1, 2-18:1, 3-16:0) [endoplasmic reticulum membrane] <=> triglyceride (1-18:1, 2-18:1, 3-16:0) [lipid particle] | several | - | - | -
TAG (1-18:1, 2-18:1, 3-16:1) transport, ER membrane-lipid particle | triglyceride (1-18:1, 2-18:1, 3-16:1) [endoplasmic reticulum membrane] <=> triglyceride (1-18:1, 2-18:1, 3-16:1) [lipid particle] | several | - | - | -
TAG (1-18:1, 2-18:1, 3-18:0) transport, ER membrane-lipid particle | triglyceride (1-18:1, 2-18:1, 3-18:0) [endoplasmic reticulum membrane] <=> triglyceride (1-18:1, 2-18:1, 3-18:0) [lipid particle] | several | - | - | -
TAG (1-18:1, 2-18:1, 3-18:1) transport, ER membrane-lipid particle | triglyceride (1-18:1, 2-18:1, 3-18:1) [endoplasmic reticulum membrane] <=> triglyceride (1-18:1, 2-18:1, 3-18:1) [lipid particle] | several | - | - | -
episterol transport, ER membrane-lipid particle | episterol [endoplasmic reticulum membrane] <=> episterol [lipid particle] | several | - | - | -
fecosterol transport, ER membrane-lipid particle | fecosterol [endoplasmic reticulum membrane] <=> fecosterol [lipid particle] | several | - | - | -
lanosterol transport, ER membrane-lipid particle | lanosterol [endoplasmic reticulum membrane] <=> lanosterol [lipid particle] | several | - | - | -
zymosterol transport, ER membrane-lipid particle | zymosterol [endoplasmic reticulum membrane] <=> zymosterol [lipid particle] | several | - | - | -
ergosteryl palmitoleate transport, ER membrane-lipid particle | ergosteryl palmitoleate [endoplasmic reticulum membrane] <=> ergosteryl palmitoleate [lipid particle] | several | - | - | -
ergosteryl oleate transport, ER membrane-lipid particle | ergosteryl oleate [endoplasmic reticulum membrane] <=> ergosteryl oleate [lipid particle] | several | - | - | -
episteryl palmitoleate transport, ER membrane-lipid particle | episteryl palmitoleate [endoplasmic reticulum membrane] <=> episteryl palmitoleate [lipid particle] | several | - | - | -
episteryl oleate transport, ER membrane-lipid particle | episteryl oleate [endoplasmic reticulum membrane] <=> episteryl oleate [lipid particle] | several | - | - | -
fecosteryl palmitoleate transport, ER membrane-lipid particle | fecosteryl palmitoleate [endoplasmic reticulum membrane] <=> fecosteryl palmitoleate [lipid particle] | several | - | - | -
fecosteryl oleate transport, ER membrane-lipid particle | fecosteryl oleate [endoplasmic reticulum membrane] <=> fecosteryl oleate [lipid particle] | several | - | - | -
lanosteryl palmitoleate transport, ER membrane-lipid particle | lanosteryl palmitoleate [endoplasmic reticulum membrane] <=> lanosteryl palmitoleate [lipid particle] | several | - | - | -
lanosteryl oleate transport, ER membrane-lipid particle | lanosteryl oleate [endoplasmic reticulum membrane] <=> lanosteryl oleate [lipid particle] | several | - | - | -
zymosteryl palmitoleate transport, ER membrane-lipid particle | zymosteryl palmitoleate [endoplasmic reticulum membrane] <=> zymosteryl palmitoleate [lipid particle] | several | - | - | -
zymosteryl oleate transport, ER membrane-lipid particle | zymosteryl oleate [endoplasmic reticulum membrane] <=> zymosteryl oleate [lipid particle] | several | - | - | -
phosphatidylcholine (1-16:0, 2-16:1) transport, ER membrane-lipid particle | phosphatidylcholine (1-16:0, 2-16:1) [endoplasmic reticulum membrane] <=> phosphatidylcholine (1-16:0, 2-16:1) [lipid particle] | several | - | - | -
phosphatidylcholine (1-16:1, 2-16:1) transport, ER membrane-lipid particle | phosphatidylcholine (1-16:1, 2-16:1) [endoplasmic reticulum membrane] <=> phosphatidylcholine (1-16:1, 2-16:1) [lipid particle] | several | - | - | -
phosphatidylcholine (1-18:0, 2-16:1) transport, ER membrane-lipid particle | phosphatidylcholine (1-18:0, 2-16:1) [endoplasmic reticulum membrane] <=> phosphatidylcholine (1-18:0, 2-16:1) [lipid particle] | several | - | - | -
phosphatidylcholine (1-18:1, 2-16:1) transport, ER membrane-lipid particle | phosphatidylcholine (1-18:1, 2-16:1) [endoplasmic reticulum membrane] <=> phosphatidylcholine (1-18:1, 2-16:1) [lipid particle] | several | - | - | -
phosphatidylcholine (1-16:0, 2-18:1) transport, ER membrane-lipid particle | phosphatidylcholine (1-16:0, 2-18:1) [endoplasmic reticulum membrane] <=> phosphatidylcholine (1-16:0, 2-18:1) [lipid particle] | several | - | - | -
phosphatidylcholine (1-16:1, 2-18:1) transport, ER membrane-lipid particle | phosphatidylcholine (1-16:1, 2-18:1) [endoplasmic reticulum membrane] <=> phosphatidylcholine (1-16:1, 2-18:1) [lipid particle] | several | - | - | -
phosphatidylcholine (1-18:0, 2-18:1) transport, ER membrane-lipid particle | phosphatidylcholine (1-18:0, 2-18:1) [endoplasmic reticulum membrane] <=> phosphatidylcholine (1-18:0, 2-18:1) [lipid particle] | several | - | - | -
phosphatidylcholine (1-18:1, 2-18:1) transport, ER membrane-lipid particle | phosphatidylcholine (1-18:1, 2-18:1) [endoplasmic reticulum membrane] <=> phosphatidylcholine (1-18:1, 2-18:1) [lipid particle] | several | - | - | -
phosphatidylethanolamine (1-16:0, 2-16:1) transport, ER membrane-lipid particle | phosphatidylethanolamine (1-16:0, 2-16:1) [endoplasmic reticulum membrane] <=> phosphatidylethanolamine (1-16:0, 2-16:1) [lipid particle] | several | - | - | -
phosphatidylethanolamine (1-16:1, 2-16:1) transport, ER membrane-lipid particle | phosphatidylethanolamine (1-16:1, 2-16:1) [endoplasmic reticulum membrane] <=> phosphatidylethanolamine (1-16:1, 2-16:1) [lipid particle] | several | - | - | -
phosphatidylethanolamine (1-18:0, 2-16:1) transport, ER membrane-lipid particle | phosphatidylethanolamine (1-18:0, 2-16:1) [endoplasmic reticulum membrane] <=> phosphatidylethanolamine (1-18:0, 2-16:1) [lipid particle] | several | - | - | -
phosphatidylethanolamine (1-18:1, 2-16:1) transport, ER membrane-lipid particle | phosphatidylethanolamine (1-18:1, 2-16:1) [endoplasmic reticulum membrane] <=> phosphatidylethanolamine (1-18:1, 2-16:1) [lipid particle] | several | - | - | -
phosphatidylethanolamine (1-16:0, 2-18:1) transport, ER membrane-lipid particle | phosphatidylethanolamine (1-16:0, 2-18:1) [endoplasmic reticulum membrane] <=> phosphatidylethanolamine (1-16:0, 2-18:1) [lipid particle] | several | - | - | -
phosphatidylethanolamine (1-16:1, 2-18:1) transport, ER membrane-lipid particle | phosphatidylethanolamine (1-16:1, 2-18:1) [endoplasmic reticulum membrane] <=> phosphatidylethanolamine (1-16:1, 2-18:1) [lipid particle] | several | - | - | -
phosphatidylethanolamine (1-18:0, 2-18:1) transport, ER membrane-lipid particle | phosphatidylethanolamine (1-18:0, 2-18:1) [endoplasmic reticulum membrane] <=> phosphatidylethanolamine (1-18:0, 2-18:1) [lipid particle] | several | - | - | -
phosphatidylethanolamine (1-18:1, 2-18:1) transport, ER membrane-lipid particle | phosphatidylethanolamine (1-18:1, 2-18:1) [endoplasmic reticulum membrane] <=> phosphatidylethanolamine (1-18:1, 2-18:1) [lipid particle] | several | - | - | -
1-acylglycerophosphocholine (16:0) transport, ER membrane-lipid particle | 1-acylglycerophosphocholine (16:0) [endoplasmic reticulum membrane] <=> 1-acylglycerophosphocholine (16:0) [lipid particle] | several | - | - | -
1-acylglycerophosphocholine (16:1) transport, ER membrane-lipid particle | 1-acylglycerophosphocholine (16:1) [endoplasmic reticulum membrane] <=> 1-acylglycerophosphocholine (16:1) [lipid particle] | several | - | - | -
1-acylglycerophosphocholine (18:0) transport, ER membrane-lipid particle | 1-acylglycerophosphocholine (18:0) [endoplasmic reticulum membrane] <=> 1-acylglycerophosphocholine (18:0) [lipid particle] | several | - | - | -
1-acylglycerophosphocholine (18:1) transport, ER membrane-lipid particle | 1-acylglycerophosphocholine (18:1) [endoplasmic reticulum membrane] <=> 1-acylglycerophosphocholine (18:1) [lipid particle] | several | - | - | -
1-acylglycerophosphoethanolamine (16:0) transport, ER membrane-lipid particle | 1-acylglycerophosphoethanolamine (16:0) [endoplasmic reticulum membrane] <=> 1-acylglycerophosphoethanolamine (16:0) [lipid particle] | several | - | - | -
1-acylglycerophosphoethanolamine (16:1) transport, ER membrane-lipid particle | 1-acylglycerophosphoethanolamine (16:1) [endoplasmic reticulum membrane] <=> 1-acylglycerophosphoethanolamine (16:1) [lipid particle] | several | - | - | -
1-acylglycerophosphoethanolamine (18:0) transport, ER membrane-lipid particle | 1-acylglycerophosphoethanolamine (18:0) [endoplasmic reticulum membrane] <=> 1-acylglycerophosphoethanolamine (18:0) [lipid particle] | several | - | - | -
1-acylglycerophosphoethanolamine (18:1) transport, ER membrane-lipid particle | 1-acylglycerophosphoethanolamine (18:1) [endoplasmic reticulum membrane] <=> 1-acylglycerophosphoethanolamine (18:1) [lipid particle] | several | - | - | -
phosphatidate (1-16:0, 2-18:1) transport, lipid particle-ER membrane | phosphatidate (1-16:0, 2-18:1) [lipid particle] <=> phosphatidate (1-16:0, 2-18:1) [endoplasmic reticulum membrane] | several | - | - | -
phosphatidate (1-16:1, 2-18:1) transport, lipid particle-ER membrane | phosphatidate (1-16:1, 2-18:1) [lipid particle] <=> phosphatidate (1-16:1, 2-18:1) [endoplasmic reticulum membrane] | several | - | - | -
phosphatidate (1-18:0, 2-18:1) transport, lipid particle-ER membrane | phosphatidate (1-18:0, 2-18:1) [lipid particle] <=> phosphatidate (1-18:0, 2-18:1) [endoplasmic reticulum membrane] | several | - | - | -
phosphatidate (1-18:1, 2-18:1) transport, lipid particle-ER membrane | phosphatidate (1-18:1, 2-18:1) [lipid particle] <=> phosphatidate (1-18:1, 2-18:1) [endoplasmic reticulum membrane] | several | - | - | -